Valine, leucine, and isoleucine metabolism in Streptococcus agalactiae STIR CD 22
Subsystem of AGORA2 Streptococcus agalactiae STIR CD 22, a genome-scale metabolic model of Streptococcus agalactiae STIR CD 22, version 2.01. It holds 12 reactions and 6 genes.

reaction | equation | compartment | EC | gene rule | PMID
ACLS: acetolactate synthase | H+ + 2 Pyruvate -> (S)-2-Acetolactate + CO2 | cytosol | 2.2.1.6 | alsS [WP_000140344.1] | -
ACLS_a: pyruvatethiamin diphosphate acetaldehydetransferase | H+ + Pyruvate + Thiamine diphosphate -> CO2 + Hydroxy ethyl Thiamin diphosphate | cytosol | 2.2.1.6 | SAG0126_RS118020 or alsS [WP_000140344.1] | -
HIBD: 3 hydroxyisobutyrate dehydrogenase | 3-hydroxy-2-methylpropanoate + NAD+ -> 2-methyl-3-oxopropanoate + H+ + NADH | cytosol | 1.1.1.31 | SAG0126_RS119215 | -
ILETA: Isoleucine Transaminase | 2-Oxoglutarate + L-isoleucine <-> 3-methyl-2-oxopentanoate + L-glutamate | cytosol | 2.6.1.42 | 1154850.3.1376_18.peg | -
OIVD3: 2-oxoisovalerate dehydrogenase (acylating; 3-methyl-2-oxopentanoate) | 3-methyl-2-oxopentanoate + CoA + NAD+ -> 2-methylbutanoyl-CoA(4-) + CO2 + NADH | cytosol | 1.2.1.25 | - | -
LEUTA: Leucine Transaminase | 2-Oxoglutarate + L-leucine <-> 4-methyl-2-oxopentanoate + L-glutamate | cytosol | 2.6.1.42, 2.6.1.6, 2.6.1.67 | 1154850.3.1376_18.peg | -
OIVD1r: 2-oxoisovalerate dehydrogenase (acylating; 4-methyl-2-oxopentaoate) | 4-methyl-2-oxopentanoate + CoA + NAD+ <-> CO2 + Isovaleryl-CoA + NADH | cytosol | 1.2.1.25 | - | -
VALTA: Valine Transaminase | 2-Oxoglutarate + L-valine <-> 3-methyl-2-oxobutanoate + L-glutamate | cytosol | 2.6.1.42, 2.6.1.6 | 1154850.3.1376_18.peg | -
KARA2: ketol-acid reductoisomerase (2-Acetolactate) | (S)-2-Aceto-2-hydroxybutanoate + H+ + NADPH <-> (R)-2,3-Dihydroxy-3-methylpentanoate + NADP+ | cytosol | 1.1.1.86 | - | -
DHAD2: Dihydroxy-acid dehydratase (2,3-dihydroxy-3-methylpentanoate) | (R)-2,3-Dihydroxy-3-methylpentanoate -> 3-methyl-2-oxopentanoate + H2O | cytosol | 4.2.1.9 | - | -
MACCOAT: 2-Methylacetyl-CoA thiolase | 2-methylacetoacetyl-CoA(4-) + CoA -> Acetyl-CoA + Propanoyl-CoA | cytosol | 2.3.1.16 | SAG0126_RS116335 | -
MMCOAHL: (2R,3S)-2-methylmalyl-CoA hydro-lyase (2-methylfumaryl-CoA-forming) | L-erythro-3-Methylmalyl-CoA <-> H2O + H+ + Mesaconyl-CoA | cytosol | - | WP_000667368.1 | -

Genes: alsS, SAG0126_RS118020, SAG0126_RS119215, 1154850.3.1376_18.peg, SAG0126_RS116335, WP_000667368.1